One subsystem of PlantCoreMetabolism v1.3.0 (cropsinsilico/tissue-specific-FBA-models), a genome-scale metabolic model of an organism or community that the file does not name: 3 reactions.

1. ALLYSINE-DEHYDROG-RXN:NIL, EC 1.2.1.31
   NAD + Allysine + H2O => NADH + CPD-468 + 2 H+  (cytoplasm)

2. 2-AMINOADIPATE-AMINOTRANSFERASE-RXN:2-aminoadipate aminotransferase, EC 2.6.1.39
   2-KETOGLUTARATE + CPD-468 => 2K-ADIPATE + L-Glutamate  (cytoplasm)

3. 2-KETO-ADIPATE-DEHYDROG-RXN:NIL
   CO-A + 2K-ADIPATE + NAD => CARBON-DIOXIDE + NADH + GLUTARYL-COA  (mitochondrion)

Subsystem: lysinedegradationII